KBase model GCF_000612055.1: Citrate cycle (TCA cycle)
Organism: Trueperella pyogenes
10 reactions and 9 genes.
The model file names no subsystems; reactions are grouped by the subsystem or pathway that their identifiers have in BiGG, VMH, KEGG or MetaCyc, so a group may be only a fragment of its pathway.

1. (S)-malate:NAD+ oxidoreductase, EC 1.1.1.299, 1.1.1.37
   NAD + L-Malate <=> NADH + Oxaloacetate + H+  (cytosol)
   Genes: CQ11_RS04160
   KEGG R00342

2. acetyl-CoA:oxaloacetate C-acetyltransferase (thioester-hydrolysing), EC 2.3.3.1, 2.3.3.16, 2.3.3.3
   H2O + Acetyl-CoA + Oxaloacetate => CoA + H+ + Citrate  (cytosol)
   Genes: CQ11_RS05130
   KEGG R00351

3. citrate hydro-lyase (cis-aconitate-forming), EC 4.2.1.3, 4.2.1.4
   Citrate <=> H2O + cis-Aconitate  (cytosol)
   Genes: CQ11_RS00940
   KEGG R01325

4. isocitrate hydro-lyase (cis-aconitate-forming), EC 4.2.1.3
   Isocitrate <=> H2O + cis-Aconitate  (cytosol)
   Genes: CQ11_RS00940
   KEGG R01900

5. Succinate:CoA ligase (ADP-forming), EC 6.2.1.5
   ATP + CoA + Succinate <=> ADP + Phosphate + Succinyl-CoA  (cytosol)
   Genes: CQ11_RS04210 and CQ11_RS04205
   KEGG R00405

6. (S)-malate hydro-lyase (fumarate-forming), EC 4.2.1.2
   L-Malate <=> H2O + Fumarate  (cytosol)
   Genes: CQ11_RS02930 or CQ11_RS04320
   KEGG R01082

7. Isocitrate:NADP+ oxidoreductase (decarboxylating), EC 1.1.1.42
   NADP + Isocitrate <=> NADPH + H+ + Oxalosuccinate  (cytosol)
   Genes: CQ11_RS05225
   KEGG R01899

8. oxalosuccinate carboxy-lyase (2-oxoglutarate-forming), EC 1.1.1.42, 4.1.1.-
   H+ + Oxalosuccinate => CO2 + 2-Oxoglutarate  (cytosol)
   Genes: CQ11_RS05225
   KEGG R00268

9. 2-Oxoglutarate:Thiamin diphosphate 2-oxidoreductase(decarboxylating, EC 1.2.4.2
   2-Oxoglutarate + TPP + H+ => CO2 + 3-Carboxy-1-hydroxypropyl-ThPP  (cytosol)
   Genes: CQ11_RS10000
   KEGG R00621

10. 3-Carboxy-1-hydroxypropyl-ThPP:lipoamde, EC 1.2.4.2
   Lipoamide + 3-Carboxy-1-hydroxypropyl-ThPP <=> TPP + S-Succinyldihydrolipoamide  (cytosol)
   Genes: CQ11_RS10000
   KEGG R03316